Cysteine and methionine metabolism in Borrelia duttonii Ly
Subsystem of 412419.20 (emmamglass/PATHGENN), a genome-scale metabolic model of Borrelia duttonii Ly. It holds 7 reactions and 7 genes.
The model file names no subsystems; reactions are grouped by the subsystem or pathway that their identifiers have in BiGG, VMH, KEGG or MetaCyc, so a group may be only a fragment of its pathway.
Gene identifiers with a prefix, such as bdu:BDU_90, appear to be sequence matches in KEGG and can belong to other species.

reaction | equation | compartment | EC | gene rule | PMID
3-Mercaptolactate:NAD+ oxidoreductase | 3-Mercaptolactate + NAD <=> Mercaptopyruvate + NADH + H+ | cytosol | 1.1.1.27 | bdu:BDU_90 | -
Methionine Adenosyltransferase | L-Methionine + H2O + ATP => Phosphate + PPi + S-Adenosyl-L-methionine + H+ | cytosol | 2.5.1.6 | bdu:BDU_371 | -
DNA (cytosine-5-)-methyltransferase | DNA cytosine + S-Adenosyl-L-methionine <=> DNA 5-methylcytosine + S-Adenosyl-homocysteine + H+ | cytosol | 2.1.1.37 | echg:FY206_05140 or dsw:QR90_05065 | -
S-Adenosyl-L-homocysteine homocysteinylribohydrolase | H2O + S-Adenosyl-homocysteine <=> S-Ribosylhomocysteine + Adenine | cytosol | 3.2.2.9 | bdu:BDU_370 | -
5'-methylthioadenosine nucleosidase | 5-Methylthioadenosine + H2O <=> 5-Methylthio-D-ribose + Adenine | cytosol | 3.2.2.16, 3.2.2.9 | bdu:BDU_370 | -
S-(5-deoxy-D-ribos-5-yl)-L-homocysteine homocysteine-lyase[(4S)-4,5-dihydroxypentan-2,3-dione-forming] | S-Ribosylhomocysteine => N-(3-Oxododecanoyl)homoserine lactone + Homocysteine | cytosol | 4.4.1.21 | bdu:BDU_372 | -
L-Methionine methanethiol-lyase (deaminating) | H2O + L-Methionine => MTTL + NH3 + 2-Oxobutyrate | cytosol | 4.4.1.11 | cbi:CLJ_B0032 | -

Genes: bdu:BDU_90, bdu:BDU_371, bdu:BDU_370, bdu:BDU_372, echg:FY206_05140, dsw:QR90_05065, cbi:CLJ_B0032